Lactobacillus fermentum F-6 (Tjmoutinho/Lactobacillus): Phenylalanine metabolism
Organism: Limosilactobacillus fermentum
4 reactions and 5 genes.
The model file names no subsystems; reactions are grouped by the subsystem or pathway that their identifiers have in BiGG, VMH, KEGG or MetaCyc, so a group may be only a fragment of its pathway.

1. 2-phenylacetamide amidohydrolase, EC 3.5.1.4
   H2O + H+ + 2-Phenylacetamide <=> NH3 + PACT  (cytosol)
   Genes: 767453_._3_._peg_._363

2. acetaldehyde:NAD+ oxidoreductase (CoA-acetylating), EC 1.2.1.10
   NAD + CoA + Acetaldehyde <=> NADH + Acetyl-CoA + H+  (cytosol)
   Genes: 767453_._3_._peg_._298

3. (S)-3-hydroxyacyl-CoA:NAD+ oxidoreductase, EC 1.1.1.157, 1.1.1.35
   NAD + 4 H+ + (3S)-3-Hydroxyadipyl-CoA <=> NADH + 3-Oxoadipyl-CoA  (cytosol)
   Genes: 767453_._3_._peg_._1099 or 767453_._3_._peg_._1099

4. L-Phenylalanine:2-oxoglutarate aminotransferase, EC 2.6.1.1, 2.6.1.5, 2.6.1.57
   2-Oxoglutarate + L-Phenylalanine <=> L-Glutamate + Phenylpyruvate  (cytosol)
   Genes: 767453_._3_._peg_._1219 or 767453_._3_._peg_._798

Genes: 767453_._3_._peg_._363, 767453_._3_._peg_._298, 767453_._3_._peg_._1099, 767453_._3_._peg_._1219, 767453_._3_._peg_._798